A KEGG organism pathway
Organism: Winogradskyella sp. J14-2 (Prokaryotes > Bacteria > Bacteroidota > Winogradskyella)
Genes are placed on KEGG's reference pathway by orthology. The organism may not use every step.

Reaction sequence 1 (genes listed for only part of it)
(1) Chorismate <=> Isochorismate (R01717, EC 5.4.4.2). Catalysed by isochorismate synthase: BWZ20_03095.
(2) Isochorismate => 2-Succinyl-5-enolpyruvyl-6-hydroxy-3-cyclohexene-1-carboxylate. Isochorismate + 2-Oxoglutarate <=> 2-Succinyl-5-enolpyruvyl-6-hydroxy-3-cyclohexene-1-carboxylate + CO2 (R08165, EC 2.2.1.9). Catalysed by 2-succinyl-5-enolpyruvyl-6-hydroxy-3-cyclohexene-1-carboxylate synthase: BWZ20_03090.
(3) 2-Succinyl-5-enolpyruvyl-6-hydroxy-3-cyclohexene-1-carboxylate => (1R,6R)-6-Hydroxy-2-succinylcyclohexa-2,4-diene-1-carboxylate. Reaction R08166. No gene is listed for this step.
(4) (1R,6R)-6-Hydroxy-2-succinylcyclohexa-2,4-diene-1-carboxylate => 2-Succinylbenzoate. Reaction R04031. No gene is listed for this step.
(5) 2-Succinylbenzoate => 2-Succinylbenzoyl-CoA. ATP + 2-Succinylbenzoate + CoA <=> AMP + Diphosphate + 2-Succinylbenzoyl-CoA (R04030, EC 6.2.1.26). Catalysed by o-succinylbenzoate---CoA ligase: BWZ20_03010.
(6) 2-Succinylbenzoyl-CoA <=> 1,4-Dihydroxy-2-naphthoyl-CoA. 2-Succinylbenzoyl-CoA <=> 1,4-Dihydroxy-2-naphthoyl-CoA + H2O (R07263, EC 4.1.3.36). Catalysed by naphthoate synthase: BWZ20_03065.
(7) 1,4-Dihydroxy-2-naphthoyl-CoA => 1,4-Dihydroxy-2-naphthoate. 1,4-Dihydroxy-2-naphthoyl-CoA + H2O <=> 1,4-Dihydroxy-2-naphthoate + CoA (R07262, EC 3.1.2.28). Catalysed by 1,4-dihydroxy-2-naphthoyl-CoA hydrolase: BWZ20_03100.
(8) 1,4-Dihydroxy-2-naphthoate + all-trans-Polyprenyl diphosphate => Demethylmenaquinol. all-trans-Polyprenyl diphosphate + 1,4-Dihydroxy-2-naphthoate <=> Demethylmenaquinol + Diphosphate + CO2 (R10757, EC 2.5.1.74). Catalysed by 1,4-dihydroxy-2-naphthoate polyprenyltransferase: BWZ20_03060.
(9) Demethylmenaquinol => Menaquinol. Demethylmenaquinol + S-Adenosyl-L-methionine <=> Menaquinol + S-Adenosyl-L-homocysteine (R09736, EC 2.1.1.163). Catalysed by demethylmenaquinone methyltransferase / 2-methoxy-6-polyprenyl-1,4-benzoquinol methylase: BWZ20_06155.

Further reactions
* 2-Methyl-6-phytylquinol => 2,3-Dimethyl-5-phytylquinol. 2-Methyl-6-phytylquinol + S-Adenosyl-L-methionine <=> 2,3-Dimethyl-5-phytylquinol + S-Adenosyl-L-homocysteine (R07501, EC 2.1.1.295). Catalysed by MPBQ/MSBQ methyltransferase: BWZ20_11920.
* 6-Geranylgeranyl-2-methylbenzene-1,4-diol => 6-Geranylgeranyl-2,3-dimethylbenzene-1,4-diol. S-Adenosyl-L-methionine + 6-Geranylgeranyl-2-methylbenzene-1,4-diol <=> S-Adenosyl-L-homocysteine + 6-Geranylgeranyl-2,3-dimethylbenzene-1,4-diol (R10710, EC 2.1.1.295). Catalysed by MPBQ/MSBQ methyltransferase: BWZ20_11920.
* 2-Methoxy-6-all-trans-polyprenyl-1,4-benzoquinol => 5-Methoxy-2-methyl-3-(all-trans-polyprenyl)benzene-1,4-diol. S-Adenosyl-L-methionine + 2-Methoxy-6-all-trans-polyprenyl-1,4-benzoquinol <=> S-Adenosyl-L-homocysteine + 5-Methoxy-2-methyl-3-(all-trans-polyprenyl)benzene-1,4-diol (R09737, EC 2.1.1.201). Catalysed by demethylmenaquinone methyltransferase / 2-methoxy-6-polyprenyl-1,4-benzoquinol methylase: BWZ20_06155.
* 2-Methyl-6-solanyl-1,4-benzoquinol => Plastoquinol-9. S-Adenosyl-L-methionine + 2-Methyl-6-solanyl-1,4-benzoquinol <=> S-Adenosyl-L-homocysteine + Plastoquinol-9 (R10709, EC 2.1.1.295). Catalysed by MPBQ/MSBQ methyltransferase: BWZ20_11920.
* Phylloquinol => Vitamin K1 epoxide. Gla protein + Vitamin K1 epoxide + H2O <=> Gla protein precursor + Phylloquinol + CO2 + Oxygen (R05144, EC 4.1.1.90). Catalysed by vitamin K-dependent gamma-carboxylase: BWZ20_08030.
* Menaquinol => 2,3-Epoxymenaquinone. 2,3-Epoxymenaquinone + Gla protein + H2O <=> Menaquinol + Gla protein precursor + CO2 + Oxygen (R09991, EC 4.1.1.90). Catalysed by vitamin K-dependent gamma-carboxylase: BWZ20_08030.
* 3-(4-Hydroxyphenyl)pyruvate => Homogentisate. 3-(4-Hydroxyphenyl)pyruvate + Oxygen <=> Homogentisate + CO2 (R02521, EC 1.13.11.27). Catalysed by 4-hydroxyphenylpyruvate dioxygenase: BWZ20_10295.
* 2-Polyprenyl-6-methoxy-1,4-benzoquinone + S-Adenosyl-L-methionine <=> 2-Polyprenyl-3-methyl-6-methoxy-1,4-benzoquinone + S-Adenosyl-L-homocysteine (R08774). Catalysed by demethylmenaquinone methyltransferase / 2-methoxy-6-polyprenyl-1,4-benzoquinol methylase: BWZ20_06155.

This pathway is Ubiquinone and other terpenoid-quinone biosynthesis - Winogradskyella sp. J14-2.
KEGG pathway wij00130
Class: Metabolism > Metabolism of cofactors and vitamins
